A KEGG organism pathway
Organism: Bradyrhizobium sp. BF49 (Prokaryotes > Bacteria > Alphaproteobacteria > Bradyrhizobium)
Derived from the reference map by orthology, which does not show that the pathway is active here.

## Reactions
  Malonyl-CoA + Acyl-carrier protein => Malonyl-[acyl-carrier protein]. Malonyl-CoA + Acyl-carrier protein <=> CoA + Malonyl-[acyl-carrier protein] (R01626, EC 2.3.1.39). Catalysed by [acyl-carrier-protein] S-malonyltransferase: BF49_0984.
  Apo-[acyl-carrier protein] => Acyl-carrier protein. CoA + Apo-[acyl-carrier protein] <=> Adenosine 3',5'-bisphosphate + Acyl-carrier protein (R01625, EC 2.7.8.7). Catalysed by holo-[acyl-carrier protein] synthase: BF49_6513.

## Other genes on the map
  BF49_0982: Acyl carrier protein [K02078]
  BF49_6555: hypothetical protein [K02078]
  BF49_6971: hypothetical protein [K02078]

The pathway described above: Mycolic acid biosynthesis - Bradyrhizobium sp. BF49
KEGG pathway brad00074
Class: Metabolism > Lipid metabolism
